Metabolic pathways - Sphingobacterium mizutaii (part 4 of 7)
KEGG pathway smiz01100
Organism: Sphingobacterium mizutaii (Prokaryotes > Bacteria > Bacteroidota > Sphingobacterium)
Genes are placed on KEGG's reference pathway by orthology. The organism may not use every step.
Only part of this genome's gene assignments is listed here.

De novo pyrimidine biosynthesis, glutamine (+ PRPP) => UMP (module M00051, partly present):
(1) L-Glutamine <=> Carbamoyl phosphate. 2 ATP + L-Glutamine + HCO3- + H2O <=> 2 ADP + Orthophosphate + L-Glutamate + Carbamoyl phosphate (R00575, EC 6.3.5.5). Catalysed by carbamoyl-phosphate synthase large subunit: carB (4412673_03420); carbamoyl-phosphate synthase small subunit: carA (4412673_01059).
(2) Carbamoyl phosphate <=> N-Carbamoyl-L-aspartate. Carbamoyl phosphate + L-Aspartate <=> Orthophosphate + N-Carbamoyl-L-aspartate (R01397, EC 2.1.3.2). Catalysed by aspartate carbamoyltransferase catalytic subunit: pyrB (4412673_03206).
(3) N-Carbamoyl-L-aspartate <=> (S)-Dihydroorotate. (S)-Dihydroorotate + H2O <=> N-Carbamoyl-L-aspartate (R01993, EC 3.5.2.3). Catalysed by dihydroorotase: pyrC_1 (4412673_00935), pyrC_2 (4412673_01511).
(4) (S)-Dihydroorotate <=> Orotate. (S)-Dihydroorotate + Quinone <=> Orotate + Hydroquinone (R01868, EC 1.3.5.2). Catalysed by dihydroorotate dehydrogenase: pyrD (4412673_02704).
(5) Orotate + 5-Phospho-alpha-D-ribose 1-diphosphate <=> Orotidine 5'-phosphate. Orotidine 5'-phosphate + Diphosphate <=> Orotate + 5-Phospho-alpha-D-ribose 1-diphosphate (R01870, EC 2.4.2.10). Catalysed by orotate phosphoribosyltransferase: pyrE (4412673_01800).
(6) Orotidine 5'-phosphate <=> UMP. Orotidine 5'-phosphate <=> UMP + CO2 (R00965, EC 4.1.1.23). Catalysed by orotidine-5'-phosphate decarboxylase: 4412673_02828.

Arginine biosynthesis, glutamate => acetylcitrulline => arginine (module M00845, partly present):
(1) L-Glutamate <=> N-Acetyl-L-glutamate. Reaction R00259.
(2) N-Acetyl-L-glutamate <=> N-Acetyl-L-glutamate 5-phosphate. ATP + N-Acetyl-L-glutamate <=> ADP + N-Acetyl-L-glutamate 5-phosphate (R02649, EC 2.7.2.8). Catalysed by acetylglutamate kinase: argB (4412673_03355).
(3) N-Acetyl-L-glutamate 5-phosphate <=> N-Acetyl-L-glutamate 5-semialdehyde. N-Acetyl-L-glutamate 5-semialdehyde + Orthophosphate + NADP+ <=> N-Acetyl-L-glutamate 5-phosphate + NADPH + H+ (R03443, EC 1.2.1.38). Catalysed by N-acetyl-gamma-glutamyl-phosphate reductase: argC (4412673_03312).
(4) N-Acetyl-L-glutamate 5-semialdehyde <=> N-Acetylornithine. N-Acetylornithine + 2-Oxoglutarate <=> N-Acetyl-L-glutamate 5-semialdehyde + L-Glutamate (R02283, EC 2.6.1.11). Catalysed by acetylornithine/N-succinyldiaminopimelate aminotransferase: argD_2.
(5) N-Acetylornithine + Carbamoyl phosphate <=> N-Acetyl-L-citrulline. Reaction R07245.
(6) N-Acetyl-L-citrulline <=> L-Citrulline. N-Acetyl-L-citrulline + H2O <=> Acetate + L-Citrulline (R09107, EC 3.5.1.16). Catalysed by acetylornithine deacetylase: argE (4412673_03353).
(7) L-Citrulline + L-Aspartate <=> N-(L-Arginino)succinate. ATP + L-Citrulline + L-Aspartate <=> AMP + Diphosphate + N-(L-Arginino)succinate (R01954, EC 6.3.4.5). Catalysed by argininosuccinate synthase: argG (4412673_03313).
(8) N-(L-Arginino)succinate <=> L-Arginine + Fumarate. N-(L-Arginino)succinate <=> Fumarate + L-Arginine (R01086, EC 4.3.2.1). Catalysed by argininosuccinate lyase: argH (4412673_00621).

PreQ1 biosynthesis, GTP => 7-Aminomethyl-7-deazaguanine (module M00988, partly present):
(1) GTP <=> Formamidopyrimidine nucleoside triphosphate. Reaction R00428 (folE), as in step 1 of module M00126.
(2) Formamidopyrimidine nucleoside triphosphate <=> 2,5-Diaminopyrimidine nucleoside triphosphate. Reaction R05046 (folE), as in step 2 of module M00126.
(3) 2,5-Diaminopyrimidine nucleoside triphosphate <=> 2,5-Diamino-6-(5'-triphosphoryl-3',4'-trihydroxy-2'-oxopentyl)-amino-4-oxopyrimidine. Reaction R05048 (folE), as in step 3 of module M00126.
(4) 2,5-Diamino-6-(5'-triphosphoryl-3',4'-trihydroxy-2'-oxopentyl)-amino-4-oxopyrimidine <=> 7,8-Dihydroneopterin 3'-triphosphate. Reaction R04639 (folE), as in step 4 of module M00126.
(5) 7,8-Dihydroneopterin 3'-triphosphate <=> 6-Carboxy-5,6,7,8-tetrahydropterin. 7,8-Dihydroneopterin 3'-triphosphate + H2O <=> 6-Carboxy-5,6,7,8-tetrahydropterin + Acetaldehyde + Triphosphate (R09959, EC 4.1.2.50). Catalysed by 6-pyruvoyltetrahydropterin/6-carboxytetrahydropterin synthase: 4412673_04063.
(6) 6-Carboxy-5,6,7,8-tetrahydropterin <=> 7-Carboxy-7-carbaguanine. 6-Carboxy-5,6,7,8-tetrahydropterin <=> 7-Carboxy-7-carbaguanine + Ammonia (R10002, EC 4.3.99.3). Catalysed by 7-carboxy-7-deazaguanine synthase: queE (4412673_01020).
(7) 7-Carboxy-7-carbaguanine <=> 7-Cyano-7-carbaguanine. Reaction R09978.
(8) 7-Cyano-7-carbaguanine <=> 7-Aminomethyl-7-carbaguanine. Reaction R07605.

Shikimate pathway, phosphoenolpyruvate + erythrose-4P => chorismate (module M00022, partly present):
(1) Phosphoenolpyruvate + D-Erythrose 4-phosphate <=> 2-Dehydro-3-deoxy-D-arabino-heptonate 7-phosphate. Reaction R01826.
(2) 2-Dehydro-3-deoxy-D-arabino-heptonate 7-phosphate <=> 3-Dehydroquinate. 2-Dehydro-3-deoxy-D-arabino-heptonate 7-phosphate <=> 3-Dehydroquinate + Orthophosphate (R03083, EC 4.2.3.4). Catalysed by 3-dehydroquinate synthase: aroB_1 (4412673_00765), aroB_2 (4412673_02211).
(3) 3-Dehydroquinate <=> 3-Dehydroshikimate. 3-Dehydroquinate <=> 3-Dehydroshikimate + H2O (R03084, EC 4.2.1.10). Catalysed by 3-dehydroquinate dehydratase II: aroQ (4412673_02960).
(4) 3-Dehydroshikimate <=> Shikimate. Reaction R02413.
(5) Shikimate <=> Shikimate 3-phosphate. ATP + Shikimate <=> ADP + Shikimate 3-phosphate (R02412, EC 2.7.1.71). Catalysed by shikimate kinase: aroK (4412673_03147).
(6) Shikimate 3-phosphate <=> 5-O-(1-Carboxyvinyl)-3-phosphoshikimate. Phosphoenolpyruvate + Shikimate 3-phosphate <=> Orthophosphate + 5-O-(1-Carboxyvinyl)-3-phosphoshikimate (R03460, EC 2.5.1.19). Catalysed by 3-phosphoshikimate 1-carboxyvinyltransferase: aroA (4412673_02988).
(7) 5-O-(1-Carboxyvinyl)-3-phosphoshikimate <=> Chorismate. 5-O-(1-Carboxyvinyl)-3-phosphoshikimate <=> Chorismate + Orthophosphate (R01714, EC 4.2.3.5). Catalysed by chorismate synthase: aroC (4412673_02989).

Glucuronate degradation, glucuronate => pyruvate + glyceraldehyde-3P (module M00061, partly present):
(1) D-Glucuronate <=> D-Fructuronate (R01482, EC 5.3.1.12). Catalysed by glucuronate isomerase: uxaC (4412673_00105).
(2) D-Fructuronate <=> D-Mannonate. Reaction R02454.
(3) D-Mannonate <=> 2-Dehydro-3-deoxy-D-gluconate. D-Mannonate <=> 2-Dehydro-3-deoxy-D-gluconate + H2O (R05606, EC 4.2.1.8). Catalysed by mannonate dehydratase: uxuA (4412673_00760).
(4) 2-Dehydro-3-deoxy-D-gluconate <=> 2-Dehydro-3-deoxy-6-phospho-D-gluconate. ATP + 2-Dehydro-3-deoxy-D-gluconate <=> ADP + 2-Dehydro-3-deoxy-6-phospho-D-gluconate (R01541, EC 2.7.1.45). Catalysed by 2-dehydro-3-deoxygluconokinase: 4412673_00758.
(5) 2-Dehydro-3-deoxy-6-phospho-D-gluconate <=> Pyruvate + D-Glyceraldehyde 3-phosphate. 2-Dehydro-3-deoxy-6-phospho-D-gluconate <=> D-Glyceraldehyde 3-phosphate + Pyruvate (R05605, EC 4.1.2.14). Catalysed by 2-dehydro-3-deoxyphosphogluconate aldolase / (4S)-4-hydroxy-2-oxoglutarate aldolase: dgoA (4412673_00757).

Tyrosine degradation, tyrosine => homogentisate (module M00044, partly present):
(1) L-Tyrosine <=> 3-(4-Hydroxyphenyl)pyruvate. L-Tyrosine + 2-Oxoglutarate <=> 3-(4-Hydroxyphenyl)pyruvate + L-Glutamate (R00734, EC 2.6.1.1, 2.6.1.9). Catalysed by aspartate aminotransferase: 4412673_01976, aspC (4412673_02173); histidinol-phosphate aminotransferase: hisC.
(2) 3-(4-Hydroxyphenyl)pyruvate <=> Homogentisate. 3-(4-Hydroxyphenyl)pyruvate + Oxygen <=> Homogentisate + CO2 (R02521, EC 1.13.11.27). Catalysed by 4-hydroxyphenylpyruvate dioxygenase: hpd (4412673_02778).
(3) Homogentisate <=> 4-Maleylacetoacetate. Homogentisate + Oxygen <=> 4-Maleylacetoacetate (R02519, EC 1.13.11.5). Catalysed by homogentisate 1,2-dioxygenase: 4412673_02779.
(4) 4-Maleylacetoacetate <=> 4-Fumarylacetoacetate. Reaction R03181.
(5) 4-Fumarylacetoacetate <=> Acetoacetate + Fumarate. Acetoacetate + Fumarate <=> 4-Fumarylacetoacetate + H2O (R01364, EC 3.7.1.2). Catalysed by fumarylacetoacetate (FAA) hydrolase: 4412673_02781.

Denitrification, nitrate => nitrogen (module M00529, partly present):
(1) Nitrate <=> Nitrite. Reaction R00798.
(2) Nitrite <=> Nitric oxide. Nitric oxide + H2O + Ferricytochrome c <=> Nitrite + Ferrocytochrome c + H+ (R00783, EC 1.7.2.1). Catalysed by nitrite reductase (NO-forming): aniA (4412673_03220). Alternatively: Nitric oxide + H2O + Oxidized azurin <=> Nitrite + Reduced azurin + H+ (R00785, EC 1.7.2.1). Catalysed by nitrite reductase (NO-forming): aniA.
(3) Nitric oxide <=> Nitrous oxide. 2 Nitric oxide + 2 Ferrocytochrome c + 2 H+ <=> Nitrous oxide + 2 Ferricytochrome c + H2O (R00294, EC 1.7.2.5). Catalysed by nitric oxide reductase subunit B: norB (4412673_03223).
(4) Nitrous oxide <=> Nitrogen. Nitrogen + 2 Ferricytochrome c + H2O <=> Nitrous oxide + 2 Ferrocytochrome c + 2 H+ (R02804, EC 1.7.2.4). Catalysed by nitrous-oxide reductase: nosZ (4412673_03627).

Galacturonate degradation, bacteria, galacturonate => pyruvate + glyceraldehyde-3P (module M00631, partly present):
(1) D-Galacturonate <=> D-Tagaturonate (R01983, EC 5.3.1.12). Catalysed by glucuronate isomerase: uxaC.
(2) D-Tagaturonate <=> D-Altronate. Reaction R02555.
(3) D-Altronate <=> 2-Dehydro-3-deoxy-D-gluconate. D-Altronate <=> 2-Dehydro-3-deoxy-D-gluconate + H2O (R01540, EC 4.2.1.7). Catalysed by altronate hydrolase: garD (4412673_01328).
(4) 2-Dehydro-3-deoxy-D-gluconate <=> 2-Dehydro-3-deoxy-6-phospho-D-gluconate. Reaction R01541 (4412673_00758), as in step 4 of module M00061.
(5) 2-Dehydro-3-deoxy-6-phospho-D-gluconate <=> Pyruvate + D-Glyceraldehyde 3-phosphate. Reaction R05605 (dgoA), as in step 5 of module M00061.

Molybdenum cofactor biosynthesis, GTP => molybdenum cofactor (module M00880, partly present):
(1) GTP <=> (8S)-3',8-Cyclo-7,8-dihydroguanosine 5'-triphosphate. GTP + S-Adenosyl-L-methionine + Reduced acceptor <=> (8S)-3',8-Cyclo-7,8-dihydroguanosine 5'-triphosphate + 5'-Deoxyadenosine + L-Methionine + Acceptor (R09394, EC 4.1.99.22). Catalysed by GTP 3',8-cyclase: moaA_1 (4412673_01444), moaA_2 (4412673_03572).
(2) (8S)-3',8-Cyclo-7,8-dihydroguanosine 5'-triphosphate <=> Precursor Z. (8S)-3',8-Cyclo-7,8-dihydroguanosine 5'-triphosphate + H2O <=> Precursor Z + Diphosphate (R11372, EC 4.6.1.17). Catalysed by cyclic pyranopterin monophosphate synthase: moaC_1 (4412673_01442).
(3) Precursor Z <=> Molybdopterin. Precursor Z + 2 Thiocarboxy-[sulfur-carrier protein] <=> Molybdopterin + 2 Sulfur-carrier protein (R09395, EC 2.8.1.12). Catalysed by molybdopterin synthase catalytic subunit: moaE1 (4412673_01435), moaE (4412673_03574).
(4) Molybdopterin <=> Adenylated molybdopterin. Reaction R09726.
(5) Adenylated molybdopterin <=> Molybdoenzyme molybdenum cofactor. Adenylated molybdopterin + Molybdate <=> Molybdoenzyme molybdenum cofactor + AMP + H2O (R09735, EC 2.10.1.1). Catalysed by molybdopterin molybdotransferase: moeA_1 (4412673_01443), moeA_2 (4412673_03567).

Pyrimidine deoxyribonucleotide biosynthesis, UDP => dTTP (module M00938, partly present):
(1) UDP <=> dUDP. Reaction R02018 (nrdE2, nrdF2), as in step 7 of module M00053.
(2) dUDP <=> dUTP. Reaction R02331 (ndk), as in step 8 of module M00053.
(3) dUTP <=> dUMP. Reaction R02100.
(4) dUMP <=> dTMP. dUMP + 5,10-Methylenetetrahydrofolate <=> Dihydrofolate + dTMP (R02101, EC 2.1.1.45). Catalysed by thymidylate synthase: thyA (4412673_01135).
(5) dTMP <=> dTDP. Reaction R02094.
(6) dTDP <=> dTTP. ATP + dTDP <=> ADP + dTTP (R02093, EC 2.7.4.6). Catalysed by nucleoside-diphosphate kinase: ndk.

UDP-MurNAc biosynthesis, Fru-6P => UDP-MurNAc (module M00995, partly present):
(1) D-Fructose 6-phosphate <=> D-Glucosamine 6-phosphate. L-Glutamine + D-Fructose 6-phosphate <=> L-Glutamate + D-Glucosamine 6-phosphate (R00768, EC 2.6.1.16). Catalysed by glutamine---fructose-6-phosphate transaminase (isomerizing): glmS (4412673_01158).
(2) D-Glucosamine 6-phosphate <=> alpha-D-Glucosamine 1-phosphate. Reaction R02060.
(3) alpha-D-Glucosamine 1-phosphate <=> N-Acetyl-alpha-D-glucosamine 1-phosphate. Reaction R05332.
(4) N-Acetyl-alpha-D-glucosamine 1-phosphate <=> UDP-N-acetyl-alpha-D-glucosamine. Reaction R00416.
(5) UDP-N-acetyl-alpha-D-glucosamine <=> UDP-N-acetyl-3-(1-carboxyvinyl)-D-glucosamine. Phosphoenolpyruvate + UDP-N-acetyl-alpha-D-glucosamine <=> UDP-N-acetyl-3-(1-carboxyvinyl)-D-glucosamine + Orthophosphate (R00660, EC 2.5.1.7). Catalysed by UDP-N-acetylglucosamine 1-carboxyvinyltransferase: murA (4412673_02998).
(6) UDP-N-acetyl-3-(1-carboxyvinyl)-D-glucosamine <=> UDP-N-acetylmuramate. UDP-N-acetylmuramate + NAD+ <=> UDP-N-acetyl-3-(1-carboxyvinyl)-D-glucosamine + NADH + H+ (R03191, EC 1.3.1.98). Catalysed by UDP-N-acetylmuramate dehydrogenase: murB (4412673_03027). Alternatively: UDP-N-acetylmuramate + NADP+ <=> UDP-N-acetyl-3-(1-carboxyvinyl)-D-glucosamine + NADPH + H+ (R03192, EC 1.3.1.98). Catalysed by UDP-N-acetylmuramate dehydrogenase: murB.

Phenylalanine biosynthesis, chorismate => phenylpyruvate => phenylalanine (module M00024, partly present):
(1) Chorismate <=> Prephenate (R01715, EC 5.4.99.5). Catalysed by chorismate mutase: aroF (4412673_02987).
(2) Prephenate <=> Phenylpyruvate. Prephenate <=> Phenylpyruvate + H2O + CO2 (R01373, EC 4.2.1.51). Catalysed by prephenate dehydratase: pheA (4412673_02986).
(3) Phenylpyruvate <=> L-Phenylalanine. L-Phenylalanine + 2-Oxoglutarate <=> Phenylpyruvate + L-Glutamate (R00694, EC 2.6.1.1, 2.6.1.9). Catalysed by aspartate aminotransferase: 4412673_01976, aspC; histidinol-phosphate aminotransferase: hisC.

Methionine degradation (module M00035, partly present):
(1) L-Methionine <=> S-Adenosyl-L-methionine. Orthophosphate + Diphosphate + S-Adenosyl-L-methionine <=> ATP + L-Methionine + H2O (R00177, EC 2.5.1.6). Catalysed by S-adenosylmethionine synthetase: metK (4412673_03898).
(2) S-Adenosyl-L-methionine <=> S-Adenosyl-L-homocysteine. Reaction R04858.
(3) S-Adenosyl-L-homocysteine <=> L-Homocysteine. S-Adenosyl-L-homocysteine + H2O <=> Adenosine + L-Homocysteine (R00192, EC 3.13.2.1). Catalysed by adenosylhomocysteinase: ahcY (4412673_03414).
(4) L-Serine + L-Homocysteine <=> L-Cystathionine. Reaction R01290 (cbs, cysK), as in step 1 of module M00338.

C1-unit interconversion, prokaryotes (module M00140, partly present):
(1) Tetrahydrofolate <=> 5,10-Methylenetetrahydrofolate. 5,10-Methylenetetrahydrofolate + Glycine + H2O <=> Tetrahydrofolate + L-Serine (R00945, EC 2.1.2.1). Catalysed by glycine hydroxymethyltransferase: glyA (4412673_00681).
(2) 5,10-Methylenetetrahydrofolate <=> 5,10-Methenyltetrahydrofolate. 5,10-Methylenetetrahydrofolate + NADP+ <=> 5,10-Methenyltetrahydrofolate + NADPH (R01220, EC 1.5.1.5). Catalysed by methylenetetrahydrofolate dehydrogenase (NADP+) / methenyltetrahydrofolate cyclohydrolase: folD (4412673_02035).
(3) 5,10-Methenyltetrahydrofolate <=> 10-Formyltetrahydrofolate. 5,10-Methenyltetrahydrofolate + H2O <=> 10-Formyltetrahydrofolate + H+ (R01655, EC 3.5.4.9). Catalysed by methylenetetrahydrofolate dehydrogenase (NADP+) / methenyltetrahydrofolate cyclohydrolase: folD.
(4) 10-Formyltetrahydrofolate <=> Tetrahydrofolate. Reaction R00943.

C4-dicarboxylic acid cycle, phosphoenolpyruvate carboxykinase type (module M00170, partly present):
(1) Phosphoenolpyruvate <=> Oxaloacetate. Orthophosphate + Oxaloacetate <=> H2O + Phosphoenolpyruvate + CO2 (R00345, EC 4.1.1.31). Catalysed by phosphoenolpyruvate carboxylase: ppc (4412673_03023).
(2) Oxaloacetate <=> L-Aspartate. L-Aspartate + 2-Oxoglutarate <=> Oxaloacetate + L-Glutamate (R00355, EC 2.6.1.1). Catalysed by aspartate aminotransferase: 4412673_01976, aspC.
(3) L-Aspartate <=> Oxaloacetate. Reaction R00355 (4412673_01976, aspC), as in step 2 of module M00170.
(4) Oxaloacetate <=> Phosphoenolpyruvate. Reaction R00341 (pckA), as in step 1 of module M00003.

Assimilatory sulfate reduction, sulfate => H2S (module M00176, partly present):
(1) Sulfate <=> Adenylyl sulfate. ATP + Sulfate <=> Diphosphate + Adenylyl sulfate (R00529, EC 2.7.7.4). Catalysed by sulfate adenylyltransferase subunit 1: cysNC (4412673_02152); sulfate adenylyltransferase subunit 2: cysD (4412673_02153).
(2) Adenylyl sulfate <=> 3'-Phosphoadenylyl sulfate. Reaction R00509.
(3) 3'-Phosphoadenylyl sulfate <=> Sulfite. Thioredoxin + 3'-Phosphoadenylyl sulfate <=> Thioredoxin disulfide + Sulfite + Adenosine 3',5'-bisphosphate (R02021, EC 1.8.4.8). Catalysed by phosphoadenosine phosphosulfate reductase: cysH (4412673_02154).
(4) Sulfite <=> Hydrogen sulfide. Hydrogen sulfide + 6 Oxidized ferredoxin + 3 H2O <=> Sulfite + 6 Reduced ferredoxin + 6 H+ (R00859, EC 1.8.7.1). Catalysed by sulfite reductase (ferredoxin): sir (4412673_02157).

Isoleucine biosynthesis, pyruvate => 2-oxobutanoate (module M00535, partly present):
(1) Pyruvate <=> (R)-2-Methylmalate. Reaction R07399.
(2) (R)-2-Methylmalate <=> 2-Methylmaleate. (R)-2-Methylmalate <=> 2-Methylmaleate + H2O (R03896, EC 4.2.1.35). Catalysed by 3-isopropylmalate/(R)-2-methylmalate dehydratase large subunit: leuC; 3-isopropylmalate/(R)-2-methylmalate dehydratase small subunit: leuD1.
(3) 2-Methylmaleate <=> D-erythro-3-Methylmalate. 2-Methylmaleate + H2O <=> D-erythro-3-Methylmalate (R03898, EC 4.2.1.35). Catalysed by 3-isopropylmalate/(R)-2-methylmalate dehydratase large subunit: leuC; 3-isopropylmalate/(R)-2-methylmalate dehydratase small subunit: leuD1.
(4) D-erythro-3-Methylmalate <=> 2-Oxobutanoate. 2-Oxobutanoate + CO2 + NADH + H+ <=> D-erythro-3-Methylmalate + NAD+ (R00994, EC 1.1.1.85). Catalysed by 3-isopropylmalate dehydrogenase: leuB.

Hydroxyproline degradation, trans-4-hydroxy-L-proline => 2-oxoglutarate (module M00948, partly present):
(1) Hydroxyproline <=> cis-4-Hydroxy-D-proline (R03296, EC 5.1.1.8). Catalysed by 4-hydroxyproline epimerase: 4412673_01389.
(2) cis-4-Hydroxy-D-proline <=> 1-Pyrroline-4-hydroxy-2-carboxylate. Reaction R11428.
(3) 1-Pyrroline-4-hydroxy-2-carboxylate <=> 2,5-Dioxopentanoate. 1-Pyrroline-4-hydroxy-2-carboxylate + H2O <=> 2,5-Dioxopentanoate + Ammonia (R02280, EC 3.5.4.22). Catalysed by 1-pyrroline-4-hydroxy-2-carboxylate deaminase: dapA_2 (4412673_01387).
(4) 2,5-Dioxopentanoate <=> 2-Oxoglutarate. 2,5-Dioxopentanoate + NADP+ + H2O <=> 2-Oxoglutarate + NADPH + H+ (R00264, EC 1.2.1.26, 1.2.1.3). Catalysed by aldehyde dehydrogenase (NAD+): calB_1 (4412673_00059), calB_2 (4412673_00124); 2,5-dioxopentanoate dehydrogenase: aldH (4412673_01388).

Serine biosynthesis, glycerate-3P => serine (module M00020, partly present):
(1) 3-Phospho-D-glycerate <=> 3-Phosphonooxypyruvate. 3-Phospho-D-glycerate + NAD+ <=> 3-Phosphonooxypyruvate + NADH + H+ (R01513, EC 1.1.1.95). Catalysed by D-3-phosphoglycerate dehydrogenase / 2-oxoglutarate reductase: serA_1 (4412673_00565), serA_2 (4412673_01034), serA_3 (4412673_02223), serA_4 (4412673_03530).
(2) 3-Phosphonooxypyruvate <=> O-Phospho-L-serine. O-Phospho-L-serine + 2-Oxoglutarate <=> 3-Phosphonooxypyruvate + L-Glutamate (R04173, EC 2.6.1.52). Catalysed by phosphoserine aminotransferase: serC (4412673_02224).
(3) O-Phospho-L-serine <=> L-Serine. Reaction R00582.

GABA biosynthesis, eukaryotes, putrescine => GABA (module M00135, partly present):
(1) Putrescine <=> N-Acetylputrescine. Reaction R01156.
(2) N-Acetylputrescine <=> N4-Acetylaminobutanal. N-Acetylputrescine + H2O + Oxygen <=> N4-Acetylaminobutanal + Ammonia + Hydrogen peroxide (R04025, EC 1.4.3.4). Catalysed by monoamine oxidase: puo (4412673_01663).
(3) N4-Acetylaminobutanal <=> 4-Acetamidobutanoate. N4-Acetylaminobutanal + NAD+ + H2O <=> 4-Acetamidobutanoate + NADH + H+ (R05050, EC 1.2.1.3). Catalysed by aldehyde dehydrogenase (NAD+): calB_1, calB_2.
(4) 4-Acetamidobutanoate <=> 4-Aminobutanoate. Reaction R01987.

Assimilatory nitrate reduction, nitrate => ammonia (module M00531, partly present):
(1) Nitrate <=> Nitrite. Nitrite + H2O + 2 Oxidized ferredoxin <=> Nitrate + 2 Reduced ferredoxin (R00791, EC 1.7.7.2). Catalysed by ferredoxin-nitrate reductase: narB (4412673_03569).
(2) Nitrite <=> Ammonia. Ammonia + 3 NAD+ + 2 H2O <=> Nitrite + 3 NADH + 3 H+ (R00787, EC 1.7.1.15). Catalysed by nitrite reductase (NADH) large subunit: alkT (4412673_03562); nitrite reductase (NADH) small subunit: nirD (4412673_03563).

Guanine ribonucleotide degradation, GMP => Urate (module M00959, partly present):
(1) GMP <=> Guanosine. GMP + H2O <=> Guanosine + Orthophosphate (R01227, EC 3.1.3.5). Catalysed by 5'-nucleotidase: yfkN_2 (4412673_02793); 5'/3'-nucleotidase: surE (4412673_00015).
(2) Guanosine <=> Guanine. Guanosine + Orthophosphate <=> Guanine + alpha-D-Ribose 1-phosphate (R02147, EC 2.4.2.1). Catalysed by purine-nucleoside phosphorylase: punA (4412673_00385).
(3) Guanine <=> Xanthine. Reaction R01676.
(4) Xanthine <=> Urate. Reaction R02103 or R02107.

Zeaxanthin biosynthesis, lycopene => beta-carotene => zeaxanthin (module M01045, partly present):
(1) Lycopene <=> gamma-Carotene. Reaction R05341.
(2) gamma-Carotene <=> beta-Carotene. Reaction R03824.
(3) beta-Carotene => beta-Cryptoxanthin. beta-Carotene + 2 Reduced ferredoxin + H+ + Oxygen <=> beta-Cryptoxanthin + 2 Oxidized ferredoxin + H2O (R07558, EC 1.14.15.24). Catalysed by beta-carotene 3-hydroxylase: 4412673_01685, 4412673_03992.
(4) beta-Cryptoxanthin => Zeaxanthin. beta-Cryptoxanthin + 2 Reduced ferredoxin + H+ + Oxygen <=> Zeaxanthin + 2 Oxidized ferredoxin + H2O (R07559, EC 1.14.15.24). Catalysed by beta-carotene 3-hydroxylase: 4412673_01685, 4412673_03992.

Further reactions:
* 3-Oxopropanoate <=> 3-Hydroxypropanoate. 3-Hydroxypropanoate + NADP+ <=> 3-Oxopropanoate + NADPH + H+ (R09289, EC 1.1.1.-). Catalysed by 3-hydroxy acid dehydrogenase / malonic semialdehyde reductase: ydfG (4412673_03005).
* 3-Hydroxypropionyl-CoA <=> Propenoyl-CoA. 3-Hydroxypropionyl-CoA <=> Propenoyl-CoA + H2O (R03045, EC 4.2.1.17). Catalysed by 3-hydroxyacyl-CoA dehydrogenase / enoyl-CoA hydratase / 3-hydroxybutyryl-CoA epimerase: fadB_1.
* 3-Oxo-OPC8-CoA <=> OPC6-CoA. OPC6-CoA + Acetyl-CoA <=> CoA + 3-Oxo-OPC8-CoA (R07891, EC 2.3.1.16). Catalysed by acetyl-CoA acyltransferase: fadA.
* 3-Oxo-OPC6-CoA <=> OPC4-CoA. OPC4-CoA + Acetyl-CoA <=> CoA + 3-Oxo-OPC6-CoA (R07895, EC 2.3.1.16). Catalysed by acetyl-CoA acyltransferase: fadA.
* 3-Oxo-OPC4-CoA <=> (+)-7-Isojasmonic acid CoA. (+)-7-Isojasmonic acid CoA + Acetyl-CoA <=> CoA + 3-Oxo-OPC4-CoA (R07899, EC 2.3.1.16). Catalysed by acetyl-CoA acyltransferase: fadA.
* 2-Oxoglutarate <=> L-Glutamate. L-Glutamate + NADP+ + H2O <=> 2-Oxoglutarate + Ammonia + NADPH + H+ (R00248, EC 1.4.1.13, 1.4.1.3, 1.4.1.4). Catalysed by glutamate dehydrogenase (NAD(P)+): gdhA_1 (4412673_00025); glutamate dehydrogenase (NADP+): gdhA_2 (4412673_02126); glutamate synthase (NADPH) large chain: gltB_1 (4412673_00590); glutamate synthase (NADPH) small chain: gltD (4412673_00589).
* D-Erythrose 4-phosphate + Glycerone phosphate <=> Sedoheptulose 1,7-bisphosphate. Sedoheptulose 1,7-bisphosphate <=> Glycerone phosphate + D-Erythrose 4-phosphate (R01829, EC 4.1.2.13). Catalysed by fructose-bisphosphate aldolase, class II: fba; fructose-bisphosphate aldolase, class I: fbaB.
* trans-Anhydromevalonate 5-phosphate <=> Isopentenyl phosphate. trans-Anhydromevalonate 5-phosphate <=> Isopentenyl phosphate + CO2 (R12895, EC 4.1.1.126). Catalysed by flavin prenyltransferase: 4412673_01510.
* 5-Oxopentanoate <=> Glutarate. 5-Oxopentanoate + NAD+ + H2O <=> Glutarate + NADH + H+ (R02401, EC 1.2.1.20). Catalysed by succinate-semialdehyde dehydrogenase / glutarate-semialdehyde dehydrogenase: gabD (4412673_00859).
* Glutaryl-CoA <=> Crotonoyl-CoA. Glutaryl-CoA + Electron-transferring flavoprotein <=> Crotonoyl-CoA + Reduced electron-transferring flavoprotein + CO2 (R02488, EC 1.3.8.6). Catalysed by glutaryl-CoA dehydrogenase: 4412673_00904, 4412673_03433.
* 1,4-Dihydroxy-2-naphthoyl-CoA <=> 1,4-Dihydroxy-2-naphthoate. 1,4-Dihydroxy-2-naphthoyl-CoA + H2O <=> 1,4-Dihydroxy-2-naphthoate + CoA (R07262, EC 3.1.2.28). Catalysed by 1,4-dihydroxy-2-naphthoyl-CoA hydrolase: ydiI (4412673_00403).
* L-2-Aminoadipate 6-semialdehyde <=> L-2-Aminoadipate (R13037). Catalysed by L-aminoadipate-semialdehyde dehydrogenase: betB (4412673_03434).
* Hydrogenobyrinate a,c diamide <=> Cob(II)yrinate a,c diamide. Hydrogenobyrinate a,c diamide + Cobalt ion + ATP + H2O <=> Cob(II)yrinate a,c diamide + Orthophosphate + ADP + H+ (R05227, EC 6.6.1.2). Catalysed by cobaltochelatase CobN: cobN (4412673_01716).
* Hydroxypyruvate <=> D-Glycerate. D-Glycerate + NAD+ <=> Hydroxypyruvate + NADH + H+ (R01388, EC 1.1.1.26). Catalysed by glyoxylate reductase: ghrB (4412673_02541).
* D-Glycerate <=> 2-Phospho-D-glycerate. D-Glycerate + ATP <=> 2-Phospho-D-glycerate + ADP (R08572, EC 2.7.1.165). Catalysed by glycerate 2-kinase: glxK (4412673_02540).
* Malonyl-[acp] methyl ester <=> 3-Ketoglutaryl-[acp] methyl ester. Malonyl-[acp] methyl ester + Malonyl-[acyl-carrier protein] <=> 3-Ketoglutaryl-[acp] methyl ester + CO2 + Acyl-carrier protein (R10115, EC 2.3.1.179). Catalysed by 3-oxoacyl-[acyl-carrier-protein] synthase II: fabF.
* 3-Ketoglutaryl-[acp] methyl ester <=> 3-Hydroxyglutaryl-[acp] methyl ester. 3-Ketoglutaryl-[acp] methyl ester + NADPH + H+ <=> 3-Hydroxyglutaryl-[acp] methyl ester + NADP+ (R10116, EC 1.1.1.100). Catalysed by 3-oxoacyl-[acyl-carrier protein] reductase: fabG_2, fabG_3.
* Glutaryl-[acp] methyl ester <=> 3-Ketopimeloyl-[acp] methyl ester. Glutaryl-[acp] methyl ester + Malonyl-[acyl-carrier protein] <=> 3-Ketopimeloyl-[acp] methyl ester + CO2 + Acyl-carrier protein (R10119, EC 2.3.1.179). Catalysed by 3-oxoacyl-[acyl-carrier-protein] synthase II: fabF.
* 3-Ketopimeloyl-[acp] methyl ester <=> 3-Hydroxypimeloyl-[acp] methyl ester. 3-Ketopimeloyl-[acp] methyl ester + NADPH + H+ <=> 3-Hydroxypimeloyl-[acp] methyl ester + NADP+ (R10120, EC 1.1.1.100). Catalysed by 3-oxoacyl-[acyl-carrier protein] reductase: fabG_2, fabG_3.
* Uridine <=> alpha-D-Ribose 1-phosphate. Uridine + Orthophosphate <=> Uracil + alpha-D-Ribose 1-phosphate (R01876, EC 2.4.2.3). Catalysed by uridine phosphorylase: udp (4412673_02983).
* Demethylmenaquinol <=> Menaquinol. Demethylmenaquinol + S-Adenosyl-L-methionine <=> Menaquinol + S-Adenosyl-L-homocysteine (R09736, EC 2.1.1.163). Catalysed by demethylmenaquinone methyltransferase / 2-methoxy-6-polyprenyl-1,4-benzoquinol methylase: ubiE_2 (4412673_02489).
* 4-Hydroxybenzoate + all-trans-Polyprenyl diphosphate <=> 4-Hydroxy-3-polyprenylbenzoate. all-trans-Polyprenyl diphosphate + 4-Hydroxybenzoate <=> 4-Hydroxy-3-polyprenylbenzoate + Diphosphate (R05000, EC 2.5.1.39). Catalysed by 4-hydroxybenzoate polyprenyltransferase: ubiA (4412673_02178).
* 4-Hydroxy-3-polyprenylbenzoate <=> 2-Polyprenylphenol. 2-Polyprenylphenol + CO2 <=> 4-Hydroxy-3-polyprenylbenzoate (R04985, EC 4.1.1.98). Catalysed by 4-hydroxy-3-polyprenylbenzoate decarboxylase: 4412673_02936; flavin prenyltransferase: 4412673_01510.
* 2-Methoxy-6-all-trans-polyprenyl-1,4-benzoquinol <=> 5-Methoxy-2-methyl-3-(all-trans-polyprenyl)benzene-1,4-diol. S-Adenosyl-L-methionine + 2-Methoxy-6-all-trans-polyprenyl-1,4-benzoquinol <=> S-Adenosyl-L-homocysteine + 5-Methoxy-2-methyl-3-(all-trans-polyprenyl)benzene-1,4-diol (R09737, EC 2.1.1.201). Catalysed by demethylmenaquinone methyltransferase / 2-methoxy-6-polyprenyl-1,4-benzoquinol methylase: ubiE_2.
* UDP-glucose <=> UDP-glucuronate. UDP-glucose + H2O + 2 NAD+ <=> UDP-glucuronate + 2 NADH + 2 H+ (R00286, EC 1.1.1.22). Catalysed by UDPglucose 6-dehydrogenase: tuaD_2 (4412673_03835).
* D-Xylulose <=> D-Xylulose 5-phosphate. ATP + D-Xylulose <=> ADP + D-Xylulose 5-phosphate (R01639, EC 2.7.1.17). Catalysed by xylulokinase: xylB_2 (4412673_03032).
* (GlcA)2 (GlcN)1 (GlcNAc)1 (LIdoA)1 (S)4 <=> (GlcA)2 (GlcN)1 (GlcNAc)1 (LIdoA)1 (S)3. G13034 + H2O <=> G13035 + Sulfate (R07812, EC 3.1.6.13). Catalysed by iduronate 2-sulfatase: 4412673_01943.
* (GlcA)2 (GlcN)1 (GlcNAc)1 (S)2 <=> (GlcA)2 (GlcNAc)2 (S)2. Acetyl-CoA + G13037 <=> CoA + G13038 (R07815, EC 2.3.1.78). Catalysed by heparan-alpha-glucosaminide N-acetyltransferase: 4412673_00747.
* Phenylacetyl-CoA <=> 2-(1,2-Epoxy-1,2-dihydrophenyl)acetyl-CoA. Phenylacetyl-CoA + Oxygen + NADPH + H+ <=> 2-(1,2-Epoxy-1,2-dihydrophenyl)acetyl-CoA + H2O + NADP+ (R09838, EC 1.14.13.149). Catalysed by ring-1,2-phenylacetyl-CoA epoxidase subunit PaaE: hmp_2 (4412673_02757).
* 5-Carboxy-2-pentenoyl-CoA <=> (3S)-3-Hydroxyadipyl-CoA. 5-Carboxy-2-pentenoyl-CoA + H2O <=> (3S)-3-Hydroxyadipyl-CoA (R06942, EC 4.2.1.17). Catalysed by 3-hydroxyacyl-CoA dehydrogenase / enoyl-CoA hydratase / 3-hydroxybutyryl-CoA epimerase: fadB_1.
* (3S)-3-Hydroxyadipyl-CoA <=> 3-Oxoadipyl-CoA. (3S)-3-Hydroxyadipyl-CoA + NAD+ <=> 3-Oxoadipyl-CoA + NADH + H+ (R06941, EC 1.1.1.157, 1.1.1.35). Catalysed by 3-hydroxyacyl-CoA dehydrogenase: fadB_2; 3-hydroxyacyl-CoA dehydrogenase / enoyl-CoA hydratase / 3-hydroxybutyryl-CoA epimerase: fadB_1.
* 3-Oxoadipyl-CoA <=> Succinyl-CoA. Succinyl-CoA + Acetyl-CoA <=> CoA + 3-Oxoadipyl-CoA (R00829, EC 2.3.1.16). Catalysed by acetyl-CoA acyltransferase: fadA.
* 3,4-Dihydroxy-L-phenylalanine <=> 4,5-seco-Dopa. 3,4-Dihydroxy-L-phenylalanine + Oxygen <=> 4,5-seco-Dopa (R08836, EC 1.13.11.-). Catalysed by 4,5-DOPA dioxygenase extradiol: ygiD (4412673_02752).
* Coproporphyrin III <=> Fe-coproporphyrin III. Fe-coproporphyrin III + 2 H+ <=> Coproporphyrin III + Fe2+ (R11329, EC 4.99.1.9). Catalysed by protoporphyrin/coproporphyrin ferrochelatase: hemH.
* L-Leucine <=> 4-Methyl-2-oxopentanoate. L-Leucine + 2-Oxoglutarate <=> 4-Methyl-2-oxopentanoate + L-Glutamate (R01090, EC 2.6.1.42). Catalysed by branched-chain amino acid aminotransferase: ilvE_1, pabC, ilvE_2.
